# Cardiolipin Biosynthesis CL(20:2(11Z,14Z)/16:0/22:5(7Z,10Z,13Z,16Z,19Z)/20:4(5Z,8Z,11Z,14Z)) (SMP0661320)

Organism: Rattus norvegicus
Category: Metabolite Pathway / Metabolic

## Summary
Cardiolipin (CL) is an important component of the inner mitochondrial membrane where it constitutes about 20% of the total lipid composition. It is essential for the optimal function of numerous enzymes that are involved in mitochondrial energy metabolism (Wikipedia). Cardiolipin biosynthesis occurs mainly in the mitochondria, but there also exists an alternative synthesis route for CDP-diacylglycerol that takes place in the endoplasmic reticulum. This second route may supplement this pathway. All membrane-localized enzymes are coloured dark green in the image. First, dihydroxyacetone phosphate (or glycerone phosphate) from glycolysis is used by the cytosolic enzyme glycerol-3-phosphate dehydrogenase [NAD(+)] to synthesize sn-glycerol 3-phosphate. Second, the mitochondrial outer membrane enzyme glycerol-3-phosphate acyltransferase esterifies an acyl-group to the sn-1 position of sn-glycerol 3-phosphate to form 1-acyl-sn-glycerol 3-phosphate (lysophosphatidic acid or LPA). Third, the enzyme 1-acyl-sn-glycerol-3-phosphate acyltransferase converts LPA into phosphatidic acid (PA or 1,2-diacyl-sn-glycerol 3-phosphate) by esterifying an acyl-group to the sn-2 position of the glycerol backbone. PA is then transferred to the inner mitochondrial membrane to continue cardiolipin synthesis. Fourth, magnesium-dependent phosphatidate cytidylyltransferase catalyzes the conversion of PA into CDP-diacylglycerol. Fifth, CDP-diacylglycerol--glycerol-3-phosphate 3-phosphatidyltransferase synthesizes phosphatidylglycerophosphate (PGP). Sixth, phosphatidylglycerophosphatase and protein-tyrosine phosphatase dephosphorylates PGP to form phosphatidylglycerol (PG). Last, cardiolipin synthase catalyzes the synthesis of cardiolipin by transferring a phosphatidyl group from a second CDP-diacylglycerol to PG. It requires a divalent metal cation cofactor.

## References
PMID 15057822, PMID 22673903, PMID 15489334, PMID 15632090